One subsystem of Gut microbiome atlas model msp_0410, a genome-scale metabolic model of Clostridiales bacterium CIM:MAG 131 (metagenomic species pangenome msp_0410): 3 reactions.
The model file names no subsystems; reactions are grouped by the subsystem or pathway that their identifiers have in BiGG, VMH, KEGG or MetaCyc, so a group may be only a fragment of its pathway.

1. L-Glutamate racemase, EC 5.1.1.3
   L-Glutamate <=> D-Glutamate  (cytosol)

2. UDP-N-acetylmuramoyl-L-alanine:D-glutamate ligase(ADP-forming), EC 6.3.2.9
   ATP + D-Glutamate + UDP-N-acetylmuramoyl-L-alanine => ADP + Phosphate + H+ + UDP-N-acetylmuramoyl-L-alanyl-D-glutamate  (cytosol)

3. UDP-N-acetylmuramate:L-alanine ligase (ADP-forming), EC 6.3.2.8
   ATP + L-Alanine + UDP-MurNAc => ADP + Phosphate + H+ + UDP-N-acetylmuramoyl-L-alanine  (cytosol)

Subsystem: D-Glutamine and D-glutamate metabolism